Escherichia coli str. K-12 substr. MG1655 merged with RP_model_1_1 (brsynth/rptools): metacyc:nicotine biosynthesis
Organism: Escherichia coli K-12
3 reactions and 3 genes.
The model file names no subsystems; reactions are grouped by the subsystem or pathway that their identifiers have in BiGG, VMH, KEGG or MetaCyc, so a group may be only a fragment of its pathway.

1. RE5F51FCF, EC 1.4.3.16
   O2 + L-aspartate → H2O2 + iminosuccinate  (cytoplasm)
   Genes: NADB_ECOLI

2. RB47E9088, EC 2.5.1.72
   iminosuccinate + dihydroxyacetone phosphate → H(+) + 2 H2O + quinolinate + phosphate  (cytoplasm)
   Genes: NADA_ECOLI

3. R5C5A25C0, EC 2.4.2.19
   2 H(+) + quinolinate + 5-phospho-alpha-D-ribose 1-diphosphate → diphosphate + CO2 + nicotinate beta-D-ribonucleotide  (cytoplasm)
   Genes: NADC_ECOLI